Phosphonate and phosphinate metabolism in Rahnella aquatilis (strain ATCC 33071 / DSM 4594 / JCM 1683 / NBRC 105701 / NCIMB 13365 / CIP 78.65)
Subsystem of Path2Models BMID000000140920, a genome-scale metabolic model of Rahnella aquatilis (strain ATCC 33071 / DSM 4594 / JCM 1683 / NBRC 105701 / NCIMB 13365 / CIP 78.65). It holds 5 reactions and 9 genes.
The model assigns no subsystems; reactions are grouped by the KEGG pathway of their KEGG reaction, so a group may be only a fragment of its pathway. Arrows are two-way because the pipeline did not curate directions.

- H2O + hydrogen phosphonatoacetate(2-) <=> H(+) + acetate + phosphate in the intracellular. Phosphonoacetate phosphonohydrolase (EC 3.11.1.2), encoded by Rahaq2_1424.
- H(+) + CoA + N-acetyl demethylphosphinothricin <=> acetyl-CoA(4-) + demethyl-phosphinothricin in the intracellular. acetyl-CoA:demethylphosphinothricin N-acetyltransferase (EC 2.3.1.-), encoded by Rahaq2_1256 or Rahaq2_3547.
- H(+) + methylphosphonate + ATP <=> alpha-D-ribose 1-methylphosphonate 5-triphosphate + adenine in the intracellular. RXN0-6732.c (EC 2.7.8.37), encoded by Rahaq2_0538 or Rahaq2_0541 or Rahaq2_0542 or Rahaq2_0543.
- 2 H(+) + diphosphate(3-) + alpha-D-ribose 1-methylphosphonate 5-phosphate <=> alpha-D-ribose 1-methylphosphonate 5-triphosphate + H2O in the intracellular. RXN0-6733.c (EC 3.6.1.63), encoded by Rahaq2_0537.
- alpha-D-ribose 1-methylphosphonate 5-phosphate <=> kegg_C20440 + methane in the intracellular. alpha-D-Ribose 1-methylphosphonate 5-phosphate <=> alpha-D-Ribose-1,2-cyclic-phosphate-5-phosphate + Methane (EC 4.7.1.1), encoded by Rahaq2_0540.